Nucleotide metabolism - Rhodococcus sp. 21391
KEGG pathway rhzq01232
Organism: Rhodococcus sp. 21391 (Prokaryotes > Bacteria > Actinomycetota > Rhodococcus)
Derived from the reference map by orthology, which does not show that the pathway is active here.
Only part of this genome's gene assignments is listed here.
Class: Pathway map

Guanine ribonucleotide biosynthesis, IMP => GDP,GTP (module M00050, complete in this genome)
(1) IMP => Xanthosine 5'-phosphate. IMP + NAD+ + H2O <=> Xanthosine 5'-phosphate + NADH + H+ (R01130, EC 1.1.1.205). Catalysed by IMP dehydrogenase: guaB (GO592_18630).
(2) Xanthosine 5'-phosphate => GMP. ATP + Xanthosine 5'-phosphate + Ammonia <=> AMP + Diphosphate + GMP (R01230, EC 6.3.5.2). Catalysed by GMP synthase (glutamine-hydrolysing): guaA (GO592_18615). Alternatively: ATP + Xanthosine 5'-phosphate + L-Glutamine + H2O <=> AMP + Diphosphate + GMP + L-Glutamate (R01231, EC 6.3.5.2). Catalysed by GMP synthase (glutamine-hydrolysing): guaA.
(3) GMP <=> GDP. ATP + GMP <=> ADP + GDP (R00332, EC 2.7.4.8). Catalysed by guanylate kinase: gmk (GO592_14215).
(4) GDP <=> GTP. ATP + GDP <=> ADP + GTP (R00330, EC 2.7.4.6). Catalysed by nucleoside-diphosphate kinase: ndk (GO592_07735).

Pyrimidine deoxyribonucleotide biosynthesis, UDP => dTTP (module M00938, complete in this genome)
(1) UDP <=> dUDP. Reaction R02018.
(2) dUDP <=> dUTP. ATP + dUDP <=> ADP + dUTP (R02331, EC 2.7.4.6). Catalysed by nucleoside-diphosphate kinase: ndk.
(3) dUTP => dUMP. dUTP + H2O <=> dUMP + Diphosphate (R02100, EC 3.6.1.23). Catalysed by dUTP diphosphatase: dut (GO592_15680).
(4) dUMP => dTMP. Reaction R02101 or R06613.
(5) dTMP => dTDP. ATP + dTMP <=> ADP + dTDP (R02094, EC 2.7.4.9). Catalysed by dTMP kinase: GO592_17960.
(6) dTDP <=> dTTP. ATP + dTDP <=> ADP + dTTP (R02093, EC 2.7.4.6). Catalysed by nucleoside-diphosphate kinase: ndk.

Deoxyribonucleotide biosynthesis, ADP/GDP/CDP/UDP => dATP/dGTP/dCTP/dUTP (module M00053, partly present)
(1) ADP => dADP. Reaction R02017.
(2) dADP <=> dATP. ATP + dADP <=> ADP + dATP (R01137, EC 2.7.4.6). Catalysed by nucleoside-diphosphate kinase: ndk.
(3) New starting compound: GDP => dGDP. Reaction R02019.
(4) dGDP <=> dGTP. ATP + dGDP <=> ADP + dGTP (R01857, EC 2.7.4.6). Catalysed by nucleoside-diphosphate kinase: ndk.
(5) New starting compound: CDP => dCDP. Reaction R02024.
(6) dCDP <=> dCTP. ATP + dCDP <=> ADP + dCTP (R02326, EC 2.7.4.6). Catalysed by nucleoside-diphosphate kinase: ndk.
(7) New starting compound: UDP <=> dUDP. Reaction R02018.
(8) dUDP <=> dUTP. Reaction R02331 (ndk), as in step 2 of module M00938.

Further reactions
  IMP => Inosine. IMP + H2O <=> Inosine + Orthophosphate (R01126, EC 3.1.3.5). Catalysed by 5'-nucleotidase: GO592_03410.
  AMP => Adenosine. AMP + H2O <=> Adenosine + Orthophosphate (R00183, EC 3.1.3.5). Catalysed by 5'-nucleotidase: GO592_03410.
  Hypoxanthine => Xanthine. Hypoxanthine + NAD+ + H2O <=> Xanthine + NADH + H+ (R01768, EC 1.17.1.4). Catalysed by xanthine dehydrogenase YagT iron-sulfur-binding subunit: GO592_12835.
  ADP <=> ATP. ATP + NDP <=> ADP + Nucleoside triphosphate (R00331, EC 2.7.4.6). Catalysed by nucleoside-diphosphate kinase: ndk.
  UDP <=> UTP. ATP + UDP <=> ADP + UTP (R00156, EC 2.7.4.6). Catalysed by nucleoside-diphosphate kinase: ndk.
  CTP <=> CDP. ATP + CDP <=> ADP + CTP (R00570, EC 2.7.4.6). Catalysed by nucleoside-diphosphate kinase: ndk.
  GMP => Guanosine. GMP + H2O <=> Guanosine + Orthophosphate (R01227, EC 3.1.3.5). Catalysed by 5'-nucleotidase: GO592_03410.
  Hypoxanthine => IMP. IMP + Diphosphate <=> Hypoxanthine + 5-Phospho-alpha-D-ribose 1-diphosphate (R01132, EC 2.4.2.8). Catalysed by hypoxanthine phosphoribosyltransferase: hpt (GO592_27645).
  dGMP => Deoxyguanosine. dGMP + H2O <=> Deoxyguanosine + Orthophosphate (R01968, EC 3.1.3.5). Catalysed by 5'-nucleotidase: GO592_03410.
  Guanine => GMP. GMP + Diphosphate <=> Guanine + 5-Phospho-alpha-D-ribose 1-diphosphate (R01229, EC 2.4.2.8). Catalysed by hypoxanthine phosphoribosyltransferase: hpt.
  dGMP <=> dGDP. ATP + dGMP <=> ADP + dGDP (R02090, EC 2.7.4.8). Catalysed by guanylate kinase: gmk.
  Uracil => UMP. UMP + Diphosphate <=> Uracil + 5-Phospho-alpha-D-ribose 1-diphosphate (R00966, EC 2.4.2.9). Catalysed by uracil phosphoribosyltransferase: upp (GO592_12260), upp (GO592_18300); pyrimidine operon attenuation protein / uracil phosphoribosyltransferase: pyrR (GO592_14255).
  UMP => Uridine. UMP + H2O <=> Uridine + Orthophosphate (R00963, EC 3.1.3.5). Catalysed by 5'-nucleotidase: GO592_03410.
  CMP => Cytidine. CMP + H2O <=> Cytidine + Orthophosphate (R00511, EC 3.1.3.5). Catalysed by 5'-nucleotidase: GO592_03410.
  dUMP => dUDP. ATP + dUMP <=> ADP + dUDP (R02098, EC 2.7.4.9). Catalysed by dTMP kinase: GO592_17960.
  dUMP => Deoxyuridine. dUMP + H2O <=> Deoxyuridine + Orthophosphate (R02102, EC 3.1.3.5). Catalysed by 5'-nucleotidase: GO592_03410.
  dCMP => Deoxycytidine. dCMP + H2O <=> Deoxycytidine + Orthophosphate (R01664, EC 3.1.3.5). Catalysed by 5'-nucleotidase: GO592_03410.
  dCTP => dUTP. dCTP + H2O <=> dUTP + Ammonia (R02325, EC 3.5.4.13). Catalysed by dCTP deaminase: GO592_22835.
  dTMP => Thymidine. dTMP + H2O <=> Thymidine + Orthophosphate (R01569, EC 3.1.3.5). Catalysed by 5'-nucleotidase: GO592_03410.
  dTTP => dTMP. dTTP + H2O <=> dTMP + Diphosphate (R11323, EC 3.6.1.-). Catalysed by nucleoside triphosphate pyrophosphatase: maf (GO592_18115).
  Xanthine => Xanthosine 5'-phosphate. Xanthosine 5'-phosphate + Diphosphate <=> Xanthine + 5-Phospho-alpha-D-ribose 1-diphosphate (R02142, EC 2.4.2.8). Catalysed by hypoxanthine phosphoribosyltransferase: hpt.
  Xanthosine 5'-phosphate => Xanthosine. Xanthosine 5'-phosphate + H2O <=> Xanthosine + Orthophosphate (R02719, EC 3.1.3.5). Catalysed by 5'-nucleotidase: GO592_03410.
  UTP => UMP. UTP + H2O <=> UMP + Diphosphate (R00662, EC 3.6.1.-). Catalysed by nucleoside triphosphate pyrophosphatase: maf.
  CTP => CMP. CTP + H2O <=> CMP + Diphosphate (R00515, EC 3.6.1.-). Catalysed by nucleoside triphosphate pyrophosphatase: maf.
  XTP => Xanthosine 5'-phosphate. XTP + H2O <=> Xanthosine 5'-phosphate + Diphosphate (R02720, EC 3.6.1.66). Catalysed by XTP/dITP diphosphohydrolase: rdgB (GO592_07160).
  dIDP <=> dITP. ATP + dIDP <=> ADP + dITP (R03530, EC 2.7.4.6). Catalysed by nucleoside-diphosphate kinase: ndk.
  dITP => 2'-Deoxyinosine 5'-phosphate. dITP + H2O <=> 2'-Deoxyinosine 5'-phosphate + Diphosphate (R03531, EC 3.6.1.66). Catalysed by XTP/dITP diphosphohydrolase: rdgB.
  2'-Deoxyinosine 5'-phosphate => Deoxyinosine. 2'-Deoxyinosine 5'-phosphate + H2O <=> Deoxyinosine + Orthophosphate (R12958, EC 3.1.3.5). Catalysed by 5'-nucleotidase: GO592_03410.
  IDP <=> ITP. ATP + IDP <=> ADP + ITP (R00722, EC 2.7.4.6). Catalysed by nucleoside-diphosphate kinase: ndk.
  dAMP => Deoxyadenosine. dAMP + H2O <=> Deoxyadenosine + Orthophosphate (R02088, EC 3.1.3.5). Catalysed by 5'-nucleotidase: GO592_03410.

Modules complete in this genome
  Adenine ribonucleotide biosynthesis, IMP => ADP,ATP (M00049)
  Guanine ribonucleotide biosynthesis, IMP => GDP,GTP (M00050)
  Pyrimidine deoxyribonucleotide biosynthesis, UDP => dTTP (M00938)
